Bacillus anthracis str. 'Ames Ancestor' SEED model (ModelSEED/ProjectNotebooks): genome-scale metabolic model of Bacillus anthracis str. 'Ames Ancestor'
File Bacillus anthracis str. 'Ames Ancestor'.xml in the GitHub repository ModelSEED/ProjectNotebooks.

The model has 1380 reactions, 1301 metabolites and 1000 genes. Metabolites by compartment: cytosol 1060, extracellular 241.

Subsystems (reactions, genes):
- Reactions with no subsystem: 701, 564
- Exchange and demand reactions: 121, 0
- Fatty Acid Biosynthesis FASII: 33, 14
- pyrimidine conversions: 32, 23
- Purine conversions: 31, 23
- Methionine Biosynthesis: 25, 21
- TCA Cycle: 16, 19
- Branched-Chain Amino Acid Biosynthesis: 14, 11
- Folate Biosynthesis: 14, 13
- NAD and NADP cofactor biosynthesis global: 12, 13
- Heme and Siroheme Biosynthesis: 12, 16
- De Novo Purine Biosynthesis: 11, 13
- Mevalonate Branch of Isoprenoid Biosynthesis: 10, 9
- Glutamine, Glutamate, Aspartate and Asparagine Biosynthesis: 10, 20
- Coenzyme A Biosynthesis: 10, 13
- Arginine Biosynthesis: 9, 9
- Leucine Degradation and HMG-CoA Metabolism: 9, 11
- Tryptophan synthesis: 9, 8
- Proline, 4-hydroxyproline uptake and utilization: 8, 6
- Isoleucine degradation: 8, 15
- Inositol catabolism: 8, 8
- Valine degradation: 8, 12
- Riboflavin, FMN and FAD metabolism: 8, 5
- Menaquinone and Phylloquinone Biosynthesis: 8, 12
- n-Phenylalkanoic acid degradation: 8, 7
- Formaldehyde assimilation: Ribulose monophosphate pathway: 8, 7
- Thiamin biosynthesis: 8, 10
- Methionine Salvage: 7, 9
- Common Pathway For Synthesis of Aromatic Compounds (DAHP synthase to chorismate): 7, 8
- Glycolysis and Gluconeogenesis: 7, 9
- Pterin biosynthesis: 7, 3
- Histidine Biosynthesis: 7, 9
- Lysine Biosynthesis DAP Pathway: 7, 7
- Acetyl-CoA fermentation to Butyrate: 6, 8
- Methylcitrate cycle: 6, 5
- Glycerol and Glycerol-3-phosphate Uptake and Utilization: 6, 7
- Deoxyribose and Deoxynucleoside Catabolism: 6, 5
- Pyruvate metabolism I: anaplerotic reactions, PEP: 6, 9
- Pentose phosphate pathway: 5, 6
- Inorganic Sulfur Assimilation: 5, 4
- Polyamine Metabolism: 5, 8
- Isoprenoid Biosynthesis: 5, 3
- Sialic Acid Metabolism: 4, 4
- Acetoin, butanediol metabolism: 4, 6
- dTDP-rhamnose synthesis: 4, 5
- Pyruvate metabolism II: acetyl-CoA, acetogenesis from pyruvate: 4, 7
- Arginine and Ornithine Degradation: 4, 4
- Proline Synthesis: 4, 7
- Glycolate, glyoxylate interconversions: 4, 2
- Phenylalanine and Tyrosine Branches from Chorismate: 4, 3
- Pyruvate Alanine Serine Interconversions: 4, 9
- Biotin biosynthesis: 4, 4
- Histidine Degradation: 4, 4
- Threonine and Homoserine Biosynthesis: 4, 7
- Coenzyme B12 biosynthesis: 4, 5
- MLST: 4, 3
- Fermentations: Mixed acid: 3, 4
- Sucrose utilization: 3, 2
- Pyridoxin (Vitamin B6) Biosynthesis: 3, 4
- Butanol Biosynthesis: 3, 3
- Sucrose Metabolism: 3, 3
- Mannose Metabolism: 3, 3
- Glycerolipid and Glycerophospholipid Metabolism in Bacteria: 3, 6
- Maltose and Maltodextrin Utilization: 2, 3
- Lactose and Galactose Uptake and Utilization: 2, 2
- Lysine degradation: 2, 2
- Aromatic amino acid degradation: 2, 2
- Serine Biosynthesis: 2, 2
- D-gluconate and ketogluconates metabolism: 2, 2
- Methylglyoxal Metabolism: 2, 2
- Beta-Glucoside Metabolism: 2, 1
- Glycine cleavage system: 2, 4
- Protection from Reactive Oxygen Species: 2, 7
- Threonine anaerobic catabolism gene cluster: 2, 2
- Entner-Doudoroff Pathway: 2, 1
- Chorismate Synthesis: 2, 2
- Siderophore enterobactin biosynthesis and ferric enterbactin transport: 2, 7
- Alanine biosynthesis: 2, 4
- Threonine degradation: 2, 2
- D-ribose utilization: 2, 3
- CMP-N-acetylneuraminate Biosynthesis: 1, 2
- Dihydroxyacetone kinases: 1, 1
- Methicillin resistance in Staphylococci: 1, 1
- D-Tagatose and Galactitol Utilization: 1, 2
- Fructose utilization: 1, 1
- Protein Acetylation and Deacetylation in Bacteria: 1, 1
- Di-Inositol-Phosphate biosynthesis: 1, 1
- Chitin and N-acetylglucosamine utilization: 1, 1
- Hexitol degradation: 1, 1
- Calvin-Benson cycle: 1, 1
- Glyoxylate bypass: 1, 1
- Lipid A-Ara4N pathway ( Polymyxin resistance ): 1, 2
- Murein hydrolase regulation and cell death: 1, 1
- Glu-tRNA(Gln) transamidation: 1, 1
- tRNA modification Archaea Henri: 1, 1
- Teichoic and lipoteichoic acids biosynthesis: 1, 3
- Nudix proteins (nucleoside triphosphate hydrolases): 1, 1
- N-linked Glycosylation in Bacteria: 1, 2
- Phenylalanine synthesis: 1, 1
- One-carbon metabolism by tetrahydropterines: 1, 1
- Fermentations: Lactate: 1, 3
- Ubiquinone Biosynthesis: 1, 4
- Trehalose Uptake and Utilization: 1, 1
- Propanediol utilization: 1, 1
- Terminal cytochrome C oxidases: 1, 4
- Glyoxylate Synthesis: 1, 1

Biomass reaction Biomass: 40 H2O + 40 ATP + 3.5966e-06 NAD + 3.21316e-06 NADP + 3.11643e-06 CoA + 1.35281e-05 PPi + 3.04081e-06 FAD + 9.67867e-06 Pyridoxal phosphate + 5.9673e-06 S-Adenosyl-L-methionine + 6.88137e-06 AMP + 3.87777e-06 Heme + 4.329e-05 Mn2+ + 5.39898e-06 GDP + 3.663e-05 Zn2+ + 4.57875e-06 GTP + 7.78089e-06 GSH + 7.39426e-06 CMP + 2.48016e-05 Sulfate + 4.96032e-06 CTP + 5.62873e-06 TPP + 3.77929e-05 Cu2+ + 5.95238e-05 Ca2+ + 5.37461e-06 Tetrahydrofolate + 5.93754e-06 CDP + 6.80272e-05 Cl- + 2.6455e-05 Putrescine + 6.57722e-06 GMP + 4.03551e-05 Co2+ + 5.0551e-06 10-Formyltetrahydrofolate + 6.10501e-05 K+ + 6.33232e-06 Riboflavin + 9.92063e-05 Mg + 1.60875e-05 Spermidine + 5.20996e-06 5-Methyltetrahydrofolate + 2.62219e-06 Siroheme + 1.42401e-05 Bactoprenyl diphosphate + 4.2517e-05 Fe2+ + 4.2517e-05 fe3 + 9.86497e-07 tcam + 0.025 DNA + 0.05 mRNA + 0.5 Protein + 6.66933e-06 ACP + 3.39167e-06 2-Demethylmenaquinone 8 + 3.32535e-06 Menaquinone 8 + 1.11557e-05 phosphatidylethanolamine dioctadecanoyl + 1.0725e-05 Phosphatidylglycerol dioctadecanoyl + 6.6387e-06 Peptidoglycan polymer (n subunits) + 1.57353e-06 glycerol teichoic acid (n=45), linked, unsubstituted + 1.13852e-06 glycerol teichoic acid (n=45), linked, D-ala substituted + 8.40653e-07 glycerol teichoic acid (n=45), linked, glucose substituted + 1.15902e-05 Diisoheptadecanoylphosphatidylethanolamine + 1.15902e-05 Dianteisoheptadecanoylphosphatidylethanolamine + 1.11259e-05 Diisoheptadecanoylphosphatidylglycerol + 1.11259e-05 Dianteisoheptadecanoylphosphatidylglycerol + 2.84803e-06 Stearoyllipoteichoic acid (n=24), linked, unsubstituted + 2.8654e-06 Isoheptadecanoyllipoteichoic acid (n=24), linked, unsubstituted + 2.8654e-06 Anteisoheptadecanoyllipoteichoic acid (n=24), linked, unsubstituted + 1.54653e-06 Stearoyllipoteichoic acid (n=24), linked, glucose substituted + 1.55164e-06 Isoheptadecanoyllipoteichoic acid (n=24), linked, glucose substituted + 1.55164e-06 Anteisoheptadecanoyllipoteichoic acid (n=24), linked, glucose substituted + 1.38621e-06 Stearoyllipoteichoic acid (n=24), linked, N-acetyl-D-glucosamine + 1.39031e-06 Isoheptadecanoyllipoteichoic acid (n=24), linked, N-acetyl-D-glucosamine + 1.39031e-06 Anteisoheptadecanoyllipoteichoic acid (n=24), linked, N-acetyl-D-glucosamine + 2.08063e-06 Stearoyllipoteichoic acid (n=24), linked, D-alanine substituted + 2.08988e-06 Isoheptadecanoyllipoteichoic acid (n=24), linked, D-alanine substituted + 2.08988e-06 Anteisoheptadecanoyllipoteichoic acid (n=24), linked, D-alanine substituted + 5.69995e-06 Stearoylcardiolipin (B. subtilis) + 5.92698e-06 Isoheptadecanoylcardiolipin (B. subtilis) + 5.92698e-06 Anteisoheptadecanoylcardiolipin (B. subtilis) => 40 ADP + 40 Phosphate + 40 H+ + Biomass + 6.66933e-06 apo-ACP + 1.01914e-05 Peptidoglycan polymer (n-1 subunits)